One subsystem of Path2Models BMID000000142263, a genome-scale metabolic model of Streptococcus pneumoniae (strain ST556): 2 reactions and 1 gene.
The model assigns no subsystems; reactions are grouped by the KEGG pathway of their KEGG reaction, so a group may be only a fragment of its pathway. Arrows are two-way because the pipeline did not curate directions.

reaction | equation | compartment | EC | gene rule | PMID
R07771 | AMP + a [lipoyl-carrier protein] N6-lipoyl-L-lysine <=> lipoyl-AMP(1-) + apoprotein | intracellular | 2.7.7.63 | MYY_1188 | -
ATP:lipoate adenylyltransferase | H(+) + lipoate + ATP <=> diphosphate(3-) + lipoyl-AMP(1-) | intracellular | 2.7.7.63 | MYY_1188 | -

Subsystem: Lipoic acid metabolism